A KEGG organism pathway
Organism: Cyanobium sp. NIES-981 (Prokaryotes > Bacteria > Cyanobacteriota > Cyanobium)
Derived from the reference map by orthology, which does not show that the pathway is active here.

Reaction sequence 1:
1) Acetyl-[acyl-carrier protein] + Malonyl-[acyl-carrier protein] => Acetoacetyl-[acp]. Acetyl-[acyl-carrier protein] + Malonyl-[acyl-carrier protein] <=> Acetoacetyl-[acp] + CO2 + Acyl-carrier protein (R04355, EC 2.3.1.179). Catalysed by 3-oxoacyl-[acyl-carrier-protein] synthase II: fabF (CBM981_2272), fabF (CBM981_2882).
2) Acetoacetyl-[acp] => (3R)-3-Hydroxybutanoyl-[acyl-carrier protein]. (3R)-3-Hydroxybutanoyl-[acyl-carrier protein] + NADP+ <=> Acetoacetyl-[acp] + NADPH + H+ (R04533, EC 1.1.1.100). Catalysed by 3-oxoacyl-[acyl-carrier protein] reductase: fabG (CBM981_1286).
3) (3R)-3-Hydroxybutanoyl-[acyl-carrier protein] => But-2-enoyl-[acyl-carrier protein]. (3R)-3-Hydroxybutanoyl-[acyl-carrier protein] <=> But-2-enoyl-[acyl-carrier protein] + H2O (R04428, EC 4.2.1.59). Catalysed by 3-hydroxyacyl-[acyl-carrier-protein] dehydratase: fabZ (CBM981_2778).
4) But-2-enoyl-[acyl-carrier protein] => Butyryl-[acp]. Butyryl-[acp] + NAD+ <=> But-2-enoyl-[acyl-carrier protein] + NADH + H+ (R04429, EC 1.3.1.9). Catalysed by enoyl-[acyl-carrier protein] reductase I: fabI (CBM981_2048). Alternatively: Butyryl-[acp] + NADP+ <=> But-2-enoyl-[acyl-carrier protein] + NADPH + H+ (R04430, EC 1.3.1.10). Catalysed by enoyl-[acyl-carrier protein] reductase I: fabI.
5) Butyryl-[acp] + Malonyl-[acyl-carrier protein] => 3-Oxohexanoyl-[acp]. Butyryl-[acp] + Malonyl-[acyl-carrier protein] <=> 3-Oxohexanoyl-[acp] + CO2 + Acyl-carrier protein (R04952, EC 2.3.1.179). Catalysed by 3-oxoacyl-[acyl-carrier-protein] synthase II: fabF.
6) 3-Oxohexanoyl-[acp] => (3R)-3-Hydroxyhexanoyl-[acyl-carrier protein]. (3R)-3-Hydroxyhexanoyl-[acyl-carrier protein] + NADP+ <=> 3-Oxohexanoyl-[acp] + NADPH + H+ (R04953, EC 1.1.1.100). Catalysed by 3-oxoacyl-[acyl-carrier protein] reductase: fabG.
7) (3R)-3-Hydroxyhexanoyl-[acyl-carrier protein] => trans-Hex-2-enoyl-[acp]. (3R)-3-Hydroxyhexanoyl-[acyl-carrier protein] <=> trans-Hex-2-enoyl-[acp] + H2O (R04954, EC 4.2.1.59). Catalysed by 3-hydroxyacyl-[acyl-carrier-protein] dehydratase: fabZ.
8) trans-Hex-2-enoyl-[acp] => Hexanoyl-[acp]. Hexanoyl-[acp] + NAD+ <=> trans-Hex-2-enoyl-[acp] + NADH + H+ (R04955, EC 1.3.1.9). Catalysed by enoyl-[acyl-carrier protein] reductase I: fabI. Alternatively: Hexanoyl-[acp] + NADP+ <=> trans-Hex-2-enoyl-[acp] + NADPH + H+ (R04956, EC 1.3.1.10). Catalysed by enoyl-[acyl-carrier protein] reductase I: fabI.
9) Hexanoyl-[acp] + Malonyl-[acyl-carrier protein] => 3-Oxooctanoyl-[acp]. Hexanoyl-[acp] + Malonyl-[acyl-carrier protein] <=> 3-Oxooctanoyl-[acp] + CO2 + Acyl-carrier protein (R04957, EC 2.3.1.179). Catalysed by 3-oxoacyl-[acyl-carrier-protein] synthase II: fabF.
10) 3-Oxooctanoyl-[acp] => (3R)-3-Hydroxyoctanoyl-[acyl-carrier protein]. (3R)-3-Hydroxyoctanoyl-[acyl-carrier protein] + NADP+ <=> 3-Oxooctanoyl-[acp] + NADPH + H+ (R04536, EC 1.1.1.100). Catalysed by 3-oxoacyl-[acyl-carrier protein] reductase: fabG.
11) (3R)-3-Hydroxyoctanoyl-[acyl-carrier protein] => trans-Oct-2-enoyl-[acp]. (3R)-3-Hydroxyoctanoyl-[acyl-carrier protein] <=> trans-Oct-2-enoyl-[acp] + H2O (R04537, EC 4.2.1.59). Catalysed by 3-hydroxyacyl-[acyl-carrier-protein] dehydratase: fabZ.
12) trans-Oct-2-enoyl-[acp] => Octanoyl-[acp]. Octanoyl-[acp] + NAD+ <=> trans-Oct-2-enoyl-[acp] + NADH + H+ (R04958, EC 1.3.1.9). Catalysed by enoyl-[acyl-carrier protein] reductase I: fabI. Alternatively: Octanoyl-[acp] + NADP+ <=> trans-Oct-2-enoyl-[acp] + NADPH + H+ (R04959, EC 1.3.1.10). Catalysed by enoyl-[acyl-carrier protein] reductase I: fabI.
13) Octanoyl-[acp] + Malonyl-[acyl-carrier protein] => 3-Oxodecanoyl-[acp]. Octanoyl-[acp] + Malonyl-[acyl-carrier protein] <=> 3-Oxodecanoyl-[acp] + CO2 + Acyl-carrier protein (R04960, EC 2.3.1.179). Catalysed by 3-oxoacyl-[acyl-carrier-protein] synthase II: fabF.
14) 3-Oxodecanoyl-[acp] => (3R)-3-Hydroxydecanoyl-[acyl-carrier protein]. (3R)-3-Hydroxydecanoyl-[acyl-carrier protein] + NADP+ <=> 3-Oxodecanoyl-[acp] + NADPH (R04534, EC 1.1.1.100). Catalysed by 3-oxoacyl-[acyl-carrier protein] reductase: fabG.
15) (3R)-3-Hydroxydecanoyl-[acyl-carrier protein] => trans-Dec-2-enoyl-[acp]. (3R)-3-Hydroxydecanoyl-[acyl-carrier protein] <=> trans-Dec-2-enoyl-[acp] + H2O (R04535, EC 4.2.1.59). Catalysed by 3-hydroxyacyl-[acyl-carrier-protein] dehydratase: fabZ.
16) trans-Dec-2-enoyl-[acp] => Decanoyl-[acp]. Decanoyl-[acp] + NAD+ <=> trans-Dec-2-enoyl-[acp] + NADH + H+ (R04961, EC 1.3.1.9). Catalysed by enoyl-[acyl-carrier protein] reductase I: fabI. Alternatively: Decanoyl-[acp] + NADP+ <=> trans-Dec-2-enoyl-[acp] + NADPH + H+ (R04962, EC 1.3.1.10). Catalysed by enoyl-[acyl-carrier protein] reductase I: fabI.
17) Decanoyl-[acp] + Malonyl-[acyl-carrier protein] => 3-Oxododecanoyl-[acp]. Decanoyl-[acp] + Malonyl-[acyl-carrier protein] <=> 3-Oxododecanoyl-[acp] + CO2 + Acyl-carrier protein (R04963, EC 2.3.1.179). Catalysed by 3-oxoacyl-[acyl-carrier-protein] synthase II: fabF.
18) 3-Oxododecanoyl-[acp] => (3R)-3-Hydroxydodecanoyl-[acyl-carrier protein]. (3R)-3-Hydroxydodecanoyl-[acyl-carrier protein] + NADP+ <=> 3-Oxododecanoyl-[acp] + NADPH + H+ (R04964, EC 1.1.1.100). Catalysed by 3-oxoacyl-[acyl-carrier protein] reductase: fabG.
19) (3R)-3-Hydroxydodecanoyl-[acyl-carrier protein] => trans-Dodec-2-enoyl-[acp]. (3R)-3-Hydroxydodecanoyl-[acyl-carrier protein] <=> trans-Dodec-2-enoyl-[acp] + H2O (R04965, EC 4.2.1.59). Catalysed by 3-hydroxyacyl-[acyl-carrier-protein] dehydratase: fabZ.
20) trans-Dodec-2-enoyl-[acp] => Dodecanoyl-[acyl-carrier protein]. Dodecanoyl-[acyl-carrier protein] + NAD+ <=> trans-Dodec-2-enoyl-[acp] + NADH + H+ (R04724, EC 1.3.1.9). Catalysed by enoyl-[acyl-carrier protein] reductase I: fabI. Alternatively: Dodecanoyl-[acyl-carrier protein] + NADP+ <=> trans-Dodec-2-enoyl-[acp] + NADPH + H+ (R04725, EC 1.3.1.10). Catalysed by enoyl-[acyl-carrier protein] reductase I: fabI.
21) Dodecanoyl-[acyl-carrier protein] + Malonyl-[acyl-carrier protein] => 3-Oxotetradecanoyl-[acp]. Dodecanoyl-[acyl-carrier protein] + Malonyl-[acyl-carrier protein] <=> 3-Oxotetradecanoyl-[acp] + CO2 + Acyl-carrier protein (R04726, EC 2.3.1.179). Catalysed by 3-oxoacyl-[acyl-carrier-protein] synthase II: fabF.
22) 3-Oxotetradecanoyl-[acp] => (3R)-3-Hydroxytetradecanoyl-[acyl-carrier protein]. (3R)-3-Hydroxytetradecanoyl-[acyl-carrier protein] + NADP+ <=> 3-Oxotetradecanoyl-[acp] + NADPH + H+ (R04566, EC 1.1.1.100). Catalysed by 3-oxoacyl-[acyl-carrier protein] reductase: fabG.
23) (3R)-3-Hydroxytetradecanoyl-[acyl-carrier protein] => trans-Tetradec-2-enoyl-[acp]. (3R)-3-Hydroxytetradecanoyl-[acyl-carrier protein] <=> trans-Tetradec-2-enoyl-[acp] + H2O (R04568, EC 4.2.1.59). Catalysed by 3-hydroxyacyl-[acyl-carrier-protein] dehydratase: fabZ.
24) trans-Tetradec-2-enoyl-[acp] => Tetradecanoyl-[acp]. Tetradecanoyl-[acp] + NAD+ <=> trans-Tetradec-2-enoyl-[acp] + NADH + H+ (R04966, EC 1.3.1.9). Catalysed by enoyl-[acyl-carrier protein] reductase I: fabI. Alternatively: Tetradecanoyl-[acp] + NADP+ <=> trans-Tetradec-2-enoyl-[acp] + NADPH + H+ (R04967, EC 1.3.1.10). Catalysed by enoyl-[acyl-carrier protein] reductase I: fabI.
25) Tetradecanoyl-[acp] + Malonyl-[acyl-carrier protein] => 3-Oxohexadecanoyl-[acp]. Tetradecanoyl-[acp] + Malonyl-[acyl-carrier protein] <=> 3-Oxohexadecanoyl-[acp] + CO2 + Acyl-carrier protein (R04968, EC 2.3.1.179). Catalysed by 3-oxoacyl-[acyl-carrier-protein] synthase II: fabF.
26) 3-Oxohexadecanoyl-[acp] => (3R)-3-Hydroxypalmitoyl-[acyl-carrier protein]. (3R)-3-Hydroxypalmitoyl-[acyl-carrier protein] + NADP+ <=> 3-Oxohexadecanoyl-[acp] + NADPH + H+ (R04543, EC 1.1.1.100). Catalysed by 3-oxoacyl-[acyl-carrier protein] reductase: fabG.
27) (3R)-3-Hydroxypalmitoyl-[acyl-carrier protein] => trans-Hexadec-2-enoyl-[acp]. (3R)-3-Hydroxypalmitoyl-[acyl-carrier protein] <=> trans-Hexadec-2-enoyl-[acp] + H2O (R04544, EC 4.2.1.59). Catalysed by 3-hydroxyacyl-[acyl-carrier-protein] dehydratase: fabZ.
28) trans-Hexadec-2-enoyl-[acp] => Hexadecanoyl-[acp]. Hexadecanoyl-[acp] + NAD+ <=> trans-Hexadec-2-enoyl-[acp] + NADH + H+ (R04969, EC 1.3.1.9). Catalysed by enoyl-[acyl-carrier protein] reductase I: fabI. Alternatively: Hexadecanoyl-[acp] + NADP+ <=> trans-Hexadec-2-enoyl-[acp] + NADPH + H+ (R04970, EC 1.3.1.10). Catalysed by enoyl-[acyl-carrier protein] reductase I: fabI.

Reaction sequence 2 (genes listed for only part of it):
1) Acetyl-CoA => Malonyl-CoA. ATP + Acetyl-CoA + HCO3- <=> ADP + Orthophosphate + Malonyl-CoA (R00742, EC 6.4.1.2). Catalysed by acetyl-CoA carboxylase, biotin carboxylase subunit: accC (CBM981_2980); acetyl-CoA carboxylase carboxyl transferase subunit alpha: accA (CBM981_0851); acetyl-CoA carboxylase carboxyl transferase subunit beta: accD (CBM981_0255); acetyl-CoA carboxylase biotin carboxyl carrier protein: accB (CBM981_2387).
2) Malonyl-CoA => Malonyl-[acyl-carrier protein]. Malonyl-CoA + Acyl-carrier protein <=> CoA + Malonyl-[acyl-carrier protein] (R01626, EC 2.3.1.39). Catalysed by [acyl-carrier-protein] S-malonyltransferase: fabD (CBM981_3144).
3) From the substrate of step 1: Acetyl-CoA => Acetyl-[acyl-carrier protein]. Reaction R01624. No gene is listed for this step.
4) Acetyl-[acyl-carrier protein] + Malonyl-[acyl-carrier protein] => Acetoacetyl-[acp]. Reaction R04355 (fabF), as in step 1 of reaction sequence 1.
Alternative to steps 3-4: Acetyl-CoA + Malonyl-[acyl-carrier protein] => Acetoacetyl-[acp]. Acetyl-CoA + Malonyl-[acyl-carrier protein] <=> Acetoacetyl-[acp] + CoA + CO2 (R10707, EC 2.3.1.180). Catalysed by 3-oxoacyl-[acyl-carrier-protein] synthase III: fabH (CBM981_3143).

Further reactions:
Hexadecanoic acid => Palmitoyl-CoA. ATP + Hexadecanoic acid + CoA <=> AMP + Palmitoyl-CoA + Diphosphate (R01280, EC 6.2.1.3). Catalysed by long-chain-fatty-acid---CoA ligase: CBM981_2758.
Hexadecanoyl-[acp] => 3-Oxostearoyl-[acp]. Hexadecanoyl-[acp] + Malonyl-[acyl-carrier protein] <=> 3-Oxostearoyl-[acp] + Acyl-carrier protein + CO2 (R07762, EC 2.3.1.179). Catalysed by 3-oxoacyl-[acyl-carrier-protein] synthase II: fabF.
3-Oxostearoyl-[acp] => (3R)-3-Hydroxyoctadecanoyl-[acyl-carrier protein]. 3-Oxostearoyl-[acp] + NADPH + H+ <=> (3R)-3-Hydroxyoctadecanoyl-[acyl-carrier protein] + NADP+ (R07763, EC 1.1.1.100). Catalysed by 3-oxoacyl-[acyl-carrier protein] reductase: fabG.
(3R)-3-Hydroxyoctadecanoyl-[acyl-carrier protein] => (2E)-Octadecenoyl-[acp]. (3R)-3-Hydroxyoctadecanoyl-[acyl-carrier protein] <=> (2E)-Octadecenoyl-[acp] + H2O (R07764, EC 2.3.1.-, 4.2.1.-). Catalysed by 3-hydroxyacyl-[acyl-carrier-protein] dehydratase: fabZ.
(2E)-Octadecenoyl-[acp] => Octadecanoyl-[acyl-carrier protein]. (2E)-Octadecenoyl-[acp] + NADH + H+ <=> Octadecanoyl-[acyl-carrier protein] + NAD+ (R07765, EC 1.3.1.9). Catalysed by enoyl-[acyl-carrier protein] reductase I: fabI.
Links Stearoyl-CoA and Oleoyl-CoA. Stearoyl-CoA + 2 Ferrocytochrome b5 + Oxygen + 2 H+ <=> Oleoyl-CoA + 2 Ferricytochrome b5 + 2 H2O (R02222, EC 1.14.19.1). Catalysed by stearoyl-CoA desaturase (Delta-9 desaturase): CBM981_1127.

This pathway is Fatty acid metabolism - Cyanobium sp. NIES-981.
KEGG pathway cyi01212
Class: Pathway map

Modules complete in this genome:
beta-Oxidation, acyl-CoA synthesis (M00086)
Fatty acid biosynthesis, initiation (M00082)
Fatty acid biosynthesis, elongation (M00083)
